Fatty acid elongation in Faucicola osloensis
Subsystem of 34062.31 (emmamglass/PATHGENN), a genome-scale metabolic model of Faucicola osloensis. It holds 21 reactions and 11 genes.
The model file names no subsystems; reactions are grouped by the subsystem or pathway that their identifiers have in BiGG, VMH, KEGG or MetaCyc, so a group may be only a fragment of its pathway.
The model names genes by KEGG entries, such as mos:AXE82_09430. These are probably homologs, not this organism's own genes.

reaction | equation | compartment | EC | gene rule | PMID
3-Hydroxyacyl-Coa Dehydrogenase (C16:0) | 3-Oxopalmitoyl-CoA + NADH + H+ <=> NAD + (S)-3-Hydroxyhexadecanoyl-CoA | cytosol | 1.1.1.211, 1.1.1.35 | mos:AXE82_09430 or cbw:RR42_s3042 or mos:AXE82_04480 | -
Enoyl-Coa Hydratase (C16:0) | (S)-3-Hydroxyhexadecanoyl-CoA <=> H2O + (2E)-Hexadecenoyl-CoA | cytosol | 4.2.1.17, 4.2.1.74 | pspg:AK823_06965 or mos:AXE82_04820 or mos:AXE82_04480 or mcht:MCHIJ_42380 or dex:HWD60_13890 | -
(3S)-3-Hydroxyacyl-CoA:NAD+ oxidoreductase | (S)-3-Hydroxyacyl-CoA + NAD <=> 3-Oxoacyl-CoA + NADH + H+ | cytosol | 1.1.1.-, 1.1.1.211, 1.1.1.35 | mos:AXE82_09430 | -
(3R)-3-Hydroxyacyl-CoA:NADP+ oxidoreductase | (R)-3-Hydroxyacyl-CoA + NADP <=> NADPH + H+ + 3-Oxoacyl-CoA | cytosol | 1.1.1.330, 1.1.1.36 | mos:AXE82_00300 | -
3-Hydroxyacyl-Coa Dehydrogenase (C10:0) | 3-Oxodecanoyl-CoA + NADH + H+ <=> NAD + (S)-Hydroxydecanoyl-CoA | cytosol | 1.1.1.211, 1.1.1.35 | mos:AXE82_09430 or cbw:RR42_s3042 | -
Enoyl-Coa Hydratase (C10:0) | (S)-Hydroxydecanoyl-CoA <=> H2O + (2E)-Decenoyl-CoA | cytosol | 4.2.1.17, 4.2.1.74 | pspg:AK823_06965 or mos:AXE82_04820 or mos:AXE82_04480 or mcht:MCHIJ_42380 or dex:HWD60_13890 | -
3-Hydroxyacyl-Coa Dehydrogenase (C12:0) | 3-Oxododecanoyl-CoA + NADH + H+ <=> NAD + (S)-3-Hydroxydodecanoyl-CoA | cytosol | 1.1.1.211, 1.1.1.35 | mos:AXE82_09430 or cbw:RR42_s3042 or mos:AXE82_04480 | -
Enoyl-Coa Hydratase (C12:0) | (S)-3-Hydroxydodecanoyl-CoA <=> H2O + (2E)-Dodecenoyl-CoA | cytosol | 4.2.1.17, 4.2.1.74 | pspg:AK823_06965 or mos:AXE82_04820 or mos:AXE82_04480 or mcht:MCHIJ_42380 or dex:HWD60_13890 | -
3-Hydroxyacyl-Coa Dehydrogenase (C14:0) | 3-Oxotetradecanoyl-CoA + NADH + H+ <=> NAD + (S)-3-Hydroxytetradecanoyl-CoA | cytosol | 1.1.1.211, 1.1.1.35 | mos:AXE82_09430 or cbw:RR42_s3042 or mos:AXE82_04480 | -
Enoyl-Coa Hydratase (C14:0) | (S)-3-Hydroxytetradecanoyl-CoA <=> H2O + (2E)-Tetradecenoyl-CoA | cytosol | 4.2.1.17, 4.2.1.74 | pspg:AK823_06965 or mos:AXE82_04820 or mos:AXE82_04480 or mcht:MCHIJ_42380 or dex:HWD60_13890 | -
3-ketoacyl-CoA thiolase | CoA + 3-Oxododecanoyl-CoA <=> Acetyl-CoA + Decanoyl-CoA | cytosol | 2.3.1.16 | mos:AXE82_04475 | -
Acetyl-Coa C-Acyltransferase, Putative / 3-Ketoacyl-Coa Thiolase, Putative | Acetyl-CoA + Butyryl-CoA <=> CoA + 3-Oxohexanoyl-CoA | cytosol | 2.3.1.16, 2.3.1.9 | mos:AXE82_04475 or mos:AXE82_04445 or mos:AXE82_02005 | -
3-Hydroxyacyl-Coa Dehydrogenase (C6:0) | 3-Oxohexanoyl-CoA + NADH + H+ <=> NAD + (S)-Hydroxyhexanoyl-CoA | cytosol | 1.1.1.211, 1.1.1.35 | mos:AXE82_09430 or cbw:RR42_s3042 or mos:AXE82_04480 | -
Enoyl-Coa Hydratase (C6:0) | (S)-Hydroxyhexanoyl-CoA <=> H2O + (2E)-Hexenoyl-CoA | cytosol | 4.2.1.-, 4.2.1.17, 4.2.1.74 | pspg:AK823_06965 or mos:AXE82_04820 or mos:AXE82_04480 or mcht:MCHIJ_42380 or dex:HWD60_13890 | -
3-ketoacyl-CoA thiolase | CoA + 3-Oxopalmitoyl-CoA <=> Acetyl-CoA + Myristoyl-CoA | cytosol | 2.3.1.155, 2.3.1.16 | mos:AXE82_04475 | -
Acetyl-Coa C-Acyltransferase, Putative / 3-Ketoacyl-Coa Thiolase, Putative | Acetyl-CoA + Hexanoyl-CoA <=> CoA + 3-Oxooctanoyl-CoA | cytosol | 2.3.1.16 | mos:AXE82_04475 | -
3-Hydroxyacyl-Coa Dehydrogenase (C8:0) | 3-Oxooctanoyl-CoA + NADH + H+ <=> NAD + (S)-Hydroxyoctanoyl-CoA | cytosol | 1.1.1.211, 1.1.1.35 | mos:AXE82_09430 or cbw:RR42_s3042 or mos:AXE82_04480 | -
Enoyl-Coa Hydratase (C8:0) | (S)-Hydroxyoctanoyl-CoA <=> H2O + (2E)-Octenoyl-CoA | cytosol | 4.2.1.17, 4.2.1.74 | pspg:AK823_06965 or mos:AXE82_04820 or mos:AXE82_04480 or mcht:MCHIJ_42380 or dex:HWD60_13890 | -
3-ketoacyl-CoA thiolase | CoA + 3-Oxotetradecanoyl-CoA <=> Acetyl-CoA + Lauroyl-CoA | cytosol | 2.3.1.16 | mos:AXE82_04475 | -
3-ketoacyl-CoA thiolase | CoA + 3-Oxodecanoyl-CoA <=> Acetyl-CoA + Octanoyl-CoA | cytosol | 2.3.1.16 | mos:AXE82_04475 | -
(3S)-3-Hydroxyacyl-CoA hydro-lyase | (S)-3-Hydroxyacyl-CoA <=> trans-2-Enoyl-CoA + H2O | cytosol | 4.2.1.-, 4.2.1.134, 4.2.1.17 | dex:HWD60_13890 | -

Genes: pspg:AK823_06965, mos:AXE82_04820, mos:AXE82_04480, mcht:MCHIJ_42380, dex:HWD60_13890, mos:AXE82_09430, cbw:RR42_s3042, mos:AXE82_04475, mos:AXE82_04445, mos:AXE82_02005, mos:AXE82_00300